One subsystem of Mergem of  translated to metanetx (mergem v1.1.0) (natJimenez/eukaryo_methods), a genome-scale metabolic model of an organism or community that the file does not name: 4 reactions and 44 genes.

- 1-phosphatidyl-1D-myo-inositol 3,5-bisphosphate + H2O => a 1-phosphatidyl-1D-myo-inositol 5-phosphate + phosphate in the cytosol. phosphatidylinositol-3,5-bisphosphate 3-phosphatase, encoded by gp_EGW__ONE____ONE____FOUR____ZERO____ZERO______FOUR____SIX______ONE__ or gp_EGW__ONE____TWO____THREE____ZERO____FOUR______FOUR____SIX______ONE__ or gp_EGW__ZERO____ZERO____EIGHT____EIGHT____NINE______FOUR____SIX______ONE__ or gp_EGW__ZERO____SIX____SIX____THREE____ZERO______FOUR____SIX______ONE__ or gp_EGV__NINE____ONE____EIGHT____TWO____ONE______FOUR____SIX______ONE__ or gp_EGW__ZERO____SIX____ONE____EIGHT____FOUR______FOUR____SIX______ONE__ or gp_EGV__NINE____SIX____SIX____TWO____ZERO______FOUR____SIX______ONE__ or gp_EGW__ONE____ZERO____THREE____FIVE____THREE______FOUR____SIX______ONE__ or gp_EGV__NINE____ONE____EIGHT____TWO____TWO______FOUR____SIX______ONE__ or gp_EGW__ZERO____NINE____TWO____FOUR____ZERO______FOUR____SIX______ONE__ or gp_EGW__ONE____TWO____SEVEN____NINE____TWO______FOUR____SIX______ONE__ or gp_EGV__NINE____NINE____NINE____THREE____ONE______FOUR____SIX______ONE__ or gp_EGW__ZERO____FOUR____SIX____TWO____SIX______FOUR____SIX______ONE__ or gp_EGW__ZERO____ONE____FOUR____SEVEN____ZERO______FOUR____SIX______ONE__.
- a 1-phosphatidyl-1D-myo-inositol 5-phosphate + ATP => a 1-phosphatidyl-1D-myo-inositol 4,5-bisphosphate + ADP + H+ in the cytosol. phosphatidylinositol-5-phosphate 4-kinase, encoded by gp_EGW__ZERO____FIVE____TWO____SEVEN____NINE______FOUR____SIX______ONE__ or gp_EGW__ZERO____TWO____TWO____EIGHT____ONE______FOUR____SIX______ONE__ or gp_EGW__ZERO____FIVE____ONE____THREE____THREE______FOUR____SIX______ONE__.
- a 1-phosphatidyl-1D-myo-inositol 4,5-bisphosphate + H2O => a 1,2-diacyl-sn-glycerol + D-myo-inositol (1,4,5)-trisphosphate + H+ in the cytosol. phosphatidylinositol phospholipase C, encoded by gp_EGW__ZERO____FOUR____TWO____THREE____NINE______FOUR____SIX______ONE__ or gp_EGV__NINE____FOUR____NINE____ZERO____FIVE______FOUR____SIX______ONE__ or gp_EGV__NINE____THREE____ZERO____EIGHT____ZERO______FOUR____SIX______ONE__ or gp_EGV__NINE____FOUR____ONE____FOUR____ZERO______FOUR____SIX______ONE__ or gp_EGV__NINE____EIGHT____SIX____EIGHT____TWO______FOUR____SIX______ONE__ or gp_EGV__NINE____FOUR____FOUR____EIGHT____THREE______FOUR____SIX______ONE__ or gp_EGW__ZERO____FIVE____FOUR____SIX____ZERO______FOUR____SIX______ONE__ or gp_EGV__NINE____THREE____FIVE____SIX____THREE______FOUR____SIX______ONE__ or gp_EGW__ONE____TWO____THREE____ONE____FIVE______FOUR____SIX______ONE__ or gp_EGV__NINE____THREE____ONE____SEVEN____TWO______FOUR____SIX______ONE__ or gp_EGW__ONE____FOUR____EIGHT____FIVE____ONE______FOUR____SIX______ONE__ or gp_EGW__ZERO____EIGHT____TWO____ZERO____THREE______FOUR____SIX______ONE__ or gp_EGV__NINE____TWO____TWO____ONE____TWO______FOUR____SIX______ONE__ or gp_EGW__ZERO____FOUR____FOUR____SEVEN____SIX______FOUR____SIX______ONE__ or gp_EGV__NINE____THREE____ZERO____EIGHT____TWO______FOUR____SIX______ONE__ or gp_EGV__NINE____THREE____ZERO____NINE____SEVEN______FOUR____SIX______ONE__ or gp_EGW__ZERO____THREE____FIVE____NINE____ZERO______FOUR____SIX______ONE__ or gp_EGW__ZERO____EIGHT____THREE____SEVEN____SIX______FOUR____SIX______ONE__ or gp_EGW__ZERO____TWO____EIGHT____FIVE____TWO______FOUR____SIX______ONE__ or gp_EGW__ZERO____EIGHT____THREE____SEVEN____ONE______FOUR____SIX______ONE__ or gp_EGV__NINE____TWO____SIX____SEVEN____FOUR______FOUR____SIX______ONE__ or gp_EGW__ONE____ONE____EIGHT____EIGHT____SEVEN______FOUR____SIX______ONE__ or gp_EGW__ONE____FOUR____NINE____ZERO____TWO______FOUR____SIX______ONE__ or gp_EGV__NINE____FIVE____FIVE____EIGHT____TWO______FOUR____SIX______ONE__ or gp_EGW__ZERO____EIGHT____THREE____SEVEN____TWO______FOUR____SIX______ONE__.
- a 1-phosphatidyl-1D-myo-inositol 4,5-bisphosphate + H2O => a 1-phosphatidyl-1D-myo-inositol 5-phosphate + phosphate in the cytosol. phosphatidylinositol 4,5-bisphosphate 4-phosphatase, encoded by gp_EGV__NINE____TWO____SEVEN____FOUR____FOUR______FOUR____SIX______ONE__ or gp_EGW__ONE____THREE____ONE____FOUR____ZERO______FOUR____SIX______ONE__.

Subsystem: D-myo-inositol-5-phosphate metabolism